# Cardiolipin Biosynthesis CL(16:0/18:0/18:0/18:2(9Z,12Z)) (SMP0077315, PW078331)

Organism: Bos taurus
Category: Metabolic
Propagated by homology from PW027995

## Summary
Cardiolipin (CL) is an important component of the inner mitochondrial membrane where it constitutes about 20% of the total lipid composition. It is essential for the optimal function of numerous enzymes that are involved in mitochondrial energy metabolism. (Wikipedia) Cardiolipin biosynthesis occurs mainly in the mitochondria, but there also exists an alternative synthesis route for CDP-diacylglycerol that takes place in the endoplasmic reticulum. This second route may supplement this pathway. All membrane-localized enzymes are coloured dark green in the image. First, dihydroxyacetone phosphate (or glycerone phosphate) from glycolysis is used by the cytosolic enzyme glycerol-3-phosphate dehydrogenase [NAD(+)] to synthesize sn-glycerol 3-phosphate. Second, the mitochondrial outer membrane enzyme glycerol-3-phosphate acyltransferase esterifies an acyl-group to the sn-1 position of sn-glycerol 3-phosphate to form 1-acyl-sn-glycerol 3-phosphate (lysophosphatidic acid or LPA). Third, the enzyme 1-acyl-sn-glycerol-3-phosphate acyltransferase converts LPA into phosphatidic acid (PA or 1,2-diacyl-sn-glycerol 3-phosphate) by esterifying an acyl-group to the sn-2 position of the glycerol backbone. PA is then transferred to the inner mitochondrial membrane to continue cardiolipin synthesis. Fourth, magnesium-dependent phosphatidate cytidylyltransferase catalyzes the conversion of PA into CDP-diacylglycerol. Fifth, CDP-diacylglycerol--glycerol-3-phosphate 3-phosphatidyltransferase synthesizes phosphatidylglycerophosphate (PGP). Sixth, phosphatidylglycerophosphatase and protein-tyrosine phosphatase dephosphorylates PGP to form phosphatidylglycerol (PG). Last, cardiolipin synthase catalyzes the synthesis of cardiolipin by transferring a phosphatidyl group from a second CDP-diacylglycerol to PG. It requires a divalent metal cation cofactor.

## Proteins
Glycerol-3-phosphate dehydrogenase [NAD(+)], cytoplasmic (GPD1, Q5EA88); Phosphatidate cytidylyltransferase 2 (CDS2, A0JNC1); Dihydroxyacetone phosphate acyltransferase (GNPAT, A4IF87); CDP-diacylglycerol--glycerol-3-phosphate 3-phosphatidyltransferase, mitochondrial (PGS1, Q2KJ28); CRLS1 protein (CRLS1, A5PJS7); Protein tyrosine phosphatase, mitochondrial 1 (PTPMT1, Q2NKZ7); 1-acyl-sn-glycerol-3-phosphate acyltransferase delta (AGPAT4, Q5E9R2)

## Metabolites
CDP-DG(16:0/18:0); CDP-DG(18:0/18:2(9Z,12Z)); CL(16:0/18:0/18:0/18:2(9Z,12Z)); Coenzyme A; Cytidine monophosphate; Cytidine triphosphate; Dihydroxyacetone phosphate; Glycerol 3-phosphate; Hydrogen Ion; LPA(16:0/0:0); NAD; NADH; PA(16:0/18:0); PG(16:0/18:0); PGP(16:0/18:0); Palmityl-CoA; Phosphate; Pyrophosphate; Stearoyl-CoA; Water

## Reactions and transport
1. NADH + Dihydroxyacetone phosphate + Hydrogen Ion => NAD + Glycerol 3-phosphate; enzyme: Glycerol-3-phosphate dehydrogenase [NAD(+)], cytoplasmic (GPD1)
2. Palmityl-CoA + Glycerol 3-phosphate => Coenzyme A + LPA(16:0/0:0); enzyme: Dihydroxyacetone phosphate acyltransferase (GNPAT)
3. Stearoyl-CoA + LPA(16:0/0:0) => Coenzyme A + PA(16:0/18:0); enzyme: 1-acyl-sn-glycerol-3-phosphate acyltransferase delta (AGPAT4)
4. Transport: PA(16:0/18:0) [Mitochondrial Outer Membrane] => PA(16:0/18:0) [Mitochondrial Inner Membrane]
5. Cytidine triphosphate + PA(16:0/18:0) => CDP-DG(16:0/18:0) + Pyrophosphate; enzyme: Phosphatidate cytidylyltransferase 2 (CDS2); EC 2.7.7.41
6. CDP-DG(16:0/18:0) + Glycerol 3-phosphate => Cytidine monophosphate + PGP(16:0/18:0); enzyme: CDP-diacylglycerol--glycerol-3-phosphate 3-phosphatidyltransferase, mitochondrial (PGS1); EC 2.7.8.5
7. Water + PGP(16:0/18:0) => PG(16:0/18:0) + Phosphate; enzyme: Protein tyrosine phosphatase, mitochondrial 1 (PTPMT1)
8. CDP-DG(18:0/18:2(9Z,12Z)) + PG(16:0/18:0) => Cytidine monophosphate + CL(16:0/18:0/18:0/18:2(9Z,12Z)); enzyme: CRLS1 protein (CRLS1)

## Linked pathways
Glycolysis via Dihydroxyacetone phosphate

## References
PMID 22409430